Generic genome-scale metabolic model of Homo sapiens (QuantitativeBiology/ai-hackathon-humangem): Chondroitin / heparan sulfate biosynthesis
Organism: Homo sapiens
45 reactions and 43 genes.

1. protein xylosyltransferase ([protein]-L-serine), EC 2.4.2.26
   [protein]-L-serine + UDP-xylose -> H+ + UDP + Xyl-L-Ser-[protein]  (endoplasmic reticulum)
   Genes: XYLT2 or XYLT1

2. beta-1,4-galactosyltransferase (UDP-galactose), EC 2.4.1.133
   UDP-galactose + Xyl-L-Ser-[protein] -> Gal-Xyl-L-Ser-[protein] + H+ + UDP  (Golgi apparatus)
   Genes: B4GALT7

3. beta-1,3-galactosyltransferase (Gal-Xyl-L-Ser-[protein]), EC 2.4.1.134
   Gal-Xyl-L-Ser-[protein] + UDP-galactose -> Gal2-Xyl-L-Ser-[protein] + H+ + UDP  (Golgi apparatus)
   Genes: B3GALT6

4. beta-1,3-glucuronyltransferase (Gal2-Xyl-L-Ser-[protein]), EC 2.4.1.135
   Gal2-Xyl-L-Ser-[protein] + UDP-glucuronate -> 3-beta-D-glucuronosyl-3-beta-D-galactosyl-4-beta-D-galactosyl-O-beta-D-xylosylprotein + H+ + UDP  (Golgi apparatus)
   Genes: B3GAT1 or B3GAT2 or B3GAT3

5. glucuronylgalactosylproteoglycan 4-beta-N-acetylgalactosaminyltransferase, EC 2.4.1.174
   3-beta-D-glucuronosyl-3-beta-D-galactosyl-4-beta-D-galactosyl-O-beta-D-xylosylprotein + UDP-N-acetyl-D-galactosamine -> chondroitin sulfate precursor (GalNAc-GlcA-(Gal)2-Xyl-L-Ser (protein)) + H+ + UDP  (Golgi apparatus)
   Genes: CSGALNACT1 or CSGALNACT2

6. chondroitin 4-sulfotransferase, EC 2.8.2.5, 2.8.2.35
   chondroitin sulfate precursor (GalNAc-GlcA-(Gal)2-Xyl-L-Ser (protein)) + 2 PAPS -> chondroitin sulfate A (GalNAc4S-GlcA), B (IdoA2S-GalNAc4S), and E (GalNAc4,6diS-GlcA), precursor 1 + 2 H+ + 2 PAP  (Golgi apparatus)
   Genes: CHST12 or CHST14 or CHST11 or CHST13

7. carbohydrate sulfotransferase, EC 2.8.2.17
   chondroitin sulfate A (GalNAc4S-GlcA), B (IdoA2S-GalNAc4S), and E (GalNAc4,6diS-GlcA), precursor 1 + 2 PAPS -> chondroitin sulfate E (GalNAc4,6diS-GlcA), precursor 2 + 2 H+ + 2 PAP  (Golgi apparatus)
   Genes: CHST7

8. glucuronosyl-N-acetylgalactosaminyl-proteoglycan 4-beta-N-acetylgalactosaminyltransferase, EC 2.4.1.175, 2.4.1.226
   chondroitin sulfate E (GalNAc4,6diS-GlcA), precursor 2 + UDP-glucuronate -> chondroitin sulfate E (GalNAc4,6diS-GlcA), precursor 3 + H+ + UDP  (Golgi apparatus)
   Genes: CHPF2 or CHPF or CHSY1 or CHSY3

9. N-acetylgalactosaminyl-proteoglycan 3-beta-glucuronosyltransferase, EC 2.4.1.226
   chondroitin sulfate E (GalNAc4,6diS-GlcA), precursor 3 + UDP-N-acetylglucosamine -> chondroitin sulfate E (GalNAc4,6diS-GlcA), precursor 4 + H+ + UDP  (Golgi apparatus)
   Genes: CHPF or CHSY1 or CSGALNACT1 or CSGALNACT2 or CHSY3

10. carbohydrate sulfotransferase (chondroitin sulfate E), EC 2.8.2.-
   chondroitin sulfate E (GalNAc4,6diS-GlcA), precursor 4 + PAPS -> chondroitin sulfate E (GalNAc4,6diS-GlcA), precursor 5a + H+ + PAP  (Golgi apparatus)
   Genes: CHST12 or CHST14 or CHST11 or CHST13

11. carbohydrate sulfotransferase (chondroitin sulfate E), EC 2.8.2.17
   chondroitin sulfate E (GalNAc4,6diS-GlcA), precursor 5a + PAPS -> chondroitin sulfate E (GalNAc4,6diS-GlcA) proteoglycan + H+ + PAP  (Golgi apparatus)
   Genes: CHST7

12. carbohydrate sulfotransferase (chondroitin sulfate E), EC 2.8.2.17, 2.8.2.33
   chondroitin sulfate E (GalNAc4,6diS-GlcA), precursor 4 + PAPS -> chondroitin sulfate E (GalNAc4,6diS-GlcA), precursor 5b + H+ + PAP  (Golgi apparatus)
   Genes: CHST3 or CHST7 or CHST15

13. chondroitin sulfate E (GalNAc4,6diS-GlcA), precursor 5b sulfation
   chondroitin sulfate E (GalNAc4,6diS-GlcA), precursor 5b + PAPS -> chondroitin sulfate E (GalNAc4,6diS-GlcA) proteoglycan + H+ + PAP  (Golgi apparatus)
   Evidence: PMID 10956661

14. chondroitin sulfate A to chondroitin sulfate A (GalNAc4S-GlcA)... conversion, EC 2.4.1.175, 2.4.1.226
   chondroitin sulfate A (GalNAc4S-GlcA), B (IdoA2S-GalNAc4S), and E (GalNAc4,6diS-GlcA), precursor 1 + UDP-glucuronate -> chondroitin sulfate A (GalNAc4S-GlcA) and B (IdoA2S-GalNAc4S), precursor 2 + H+ + UDP  (Golgi apparatus)
   Genes: CHPF2 or CHPF or CHSY1 or CHSY3

15. N-acetylgalactosaminyl-proteoglycan 3-beta-glucuronosyltransferase, EC 2.4.1.226
   chondroitin sulfate A (GalNAc4S-GlcA) and B (IdoA2S-GalNAc4S), precursor 2 + UDP-N-acetylglucosamine -> chondroitin sulfate A (GalNAc4S-GlcA) and B (IdoA2S-GalNAc4S), precursor 3 + H+ + UDP  (Golgi apparatus)
   Genes: CHPF or CHSY1 or CSGALNACT1 or CSGALNACT2 or CHSY3

16. chondroitin sulfate A... to chondroitin sulfate B... conversion
   chondroitin sulfate A (GalNAc4S-GlcA) and B (IdoA2S-GalNAc4S), precursor 3 -> chondroitin sulfate B (IdoA2S-GalNAc4S), precursor 4  (Golgi apparatus)

17. carbohydrate sulfotransferase (chondroitin sulfate B), EC 2.8.2.5, 2.8.2.35
   chondroitin sulfate B (IdoA2S-GalNAc4S), precursor 4 + PAPS -> chondroitin sulfate B (IdoA2S-GalNAc4s), precursor 5 + H+ + PAP  (Golgi apparatus)
   Genes: CHST12 or CHST14 or CHST11 or CHST13

18. chondroitin-glucuronate 5-epimerase (chondroitin sulfate B), EC 5.1.3.19, 2.8.2.-
   chondroitin sulfate B (IdoA2S-GalNAc4s), precursor 5 + PAPS -> chondroitin sulfate B - dermatan sulfate (IdoA2S-GalNAc4S) proteoglycan + H+ + PAP  (Golgi apparatus)
   Genes: DSE or UST

19. carbohydrate sulfotransferase, EC 2.8.2.-
   chondroitin sulfate A (GalNAc4S-GlcA) and B (IdoA2S-GalNAc4S), precursor 3 + PAPS -> chondroitin sulfate A (GalNAc4S-GlcA) proteoglycan + H+ + PAP  (Golgi apparatus)
   Genes: CHST12 or CHST14 or CHST11 or CHST13

20. chondroitin 6-sulfotransferase, EC 2.8.2.17, 2.8.2.33
   chondroitin sulfate precursor (GalNAc-GlcA-(Gal)2-Xyl-L-Ser (protein)) + 2 PAPS -> chondroitin sulfate C (GalNAc6S-GlcA) and D (GlcNAc6S-GlcA2S), precursor 1 + 2 H+ + 2 PAP  (Golgi apparatus)
   Genes: CHST3 or CHST7 or CHST15

21. chondroitin sulfate C (GalNAc6S-GlcA)... sulfation
   chondroitin sulfate C (GalNAc6S-GlcA) and D (GlcNAc6S-GlcA2S), precursor 1 + 2 PAPS -> chondroitin sulfate E (GalNAc4,6diS-GlcA), precursor 2 + 2 H+ + 2 PAP  (Golgi apparatus)

22. chondroitin sulfate C (GalNAc6S-GlcA)... to chondroitin sulfate C conversion, EC 2.4.1.175, 2.4.1.226
   chondroitin sulfate C (GalNAc6S-GlcA) and D (GlcNAc6S-GlcA2S), precursor 1 + UDP-glucuronate -> chondroitin sulfate C (GalNAc6S-GlcA), precursor 2 + H+ + UDP  (Golgi apparatus)
   Genes: CHPF2 or CHPF or CHSY1 or CHSY3

23. N-acetylgalactosaminyl-proteoglycan 3-beta-glucuronosyltransferase, EC 2.4.1.226
   chondroitin sulfate C (GalNAc6S-GlcA), precursor 2 + UDP-N-acetylglucosamine -> chondroitin sulfate C (GalNAc6S-GlcA), precursor 3 + H+ + UDP  (Golgi apparatus)
   Genes: CHPF or CHSY1 or CSGALNACT1 or CSGALNACT2 or CHSY3

24. carbohydrate sulfotransferase (chondroitin sulfate C), EC 2.8.2.17, 2.8.2.33
   chondroitin sulfate C (GalNAc6S-GlcA), precursor 3 + PAPS -> chondroitin sulfate C (GalNAc6S-GlcA) proteoglycan + H+ + PAP  (Golgi apparatus)
   Genes: CHST3 or CHST7 or CHST15

25. uronyl 2-sulfotransferase, EC 2.8.2.-
   chondroitin sulfate C (GalNAc6S-GlcA) and D (GlcNAc6S-GlcA2S), precursor 1 + PAPS -> chondroitin sulfate D (GlcNAc6S-GlcA2S) precursor 2 + H+ + PAP  (Golgi apparatus)
   Genes: UST

26. chondroitin sulfate D (GlcNAc6S-GlcA2S)... to chondroitin sulfate D conversion, EC 2.4.1.175, 2.4.1.226
   chondroitin sulfate D (GlcNAc6S-GlcA2S) precursor 2 + UDP-glucuronate -> chondroitin sulfate D (GlcNAc6S-GlcA2S), precursor 3 + H+ + UDP  (Golgi apparatus)
   Genes: CHPF2 or CHPF or CHSY1 or CHSY3

27. N-acetylgalactosaminyl-proteoglycan 3-beta-glucuronosyltransferase, EC 2.4.1.226
   chondroitin sulfate D (GlcNAc6S-GlcA2S), precursor 3 + UDP-N-acetylglucosamine -> chondroitin sulfate D (GlcNAc6S-GlcA2S), precursor 4 + H+ + UDP  (Golgi apparatus)
   Genes: CHPF or CHSY1 or CSGALNACT1 or CSGALNACT2 or CHSY3

28. carbohydrate sulfotransferase (chondroitin sulfate D), EC 2.8.2.17, 2.8.2.33
   chondroitin sulfate D (GlcNAc6S-GlcA2S), precursor 4 + PAPS -> chondroitin sulfate D (GlcNAc6S-GlcA2S), precursor 5 + H+ + PAP  (Golgi apparatus)
   Genes: CHST3 or CHST7 or CHST15

29. uronyl 2-sulfotransferase (chondroitin sulfate D (GlcNAc6S-GlcA2S), precursor 5), EC 2.8.2.-
   chondroitin sulfate D (GlcNAc6S-GlcA2S), precursor 5 + PAPS -> chondroitin sulfate D (GlcNAc6S-GlcA2S) proteoglycan + H+ + PAP  (Golgi apparatus)
   Genes: UST

30. glucuronosyl-galactosyl-proteoglycan 4-alpha-N-acetylglucosaminyltransferase, EC 2.4.1.223
   3-beta-D-glucuronosyl-3-beta-D-galactosyl-4-beta-D-galactosyl-O-beta-D-xylosylprotein + UDP-N-acetylglucosamine -> H+ + heparan sulfate, precursor 1 + UDP  (Golgi apparatus)
   Genes: EXTL3 or EXTL2

31. exostosin glycosyltransferase (heparan sulfate), EC 2.4.1.224, 2.4.1.225
   heparan sulfate, precursor 1 + UDP-glucuronate -> H+ + heparan sulfate, precursor 2 + UDP  (Golgi apparatus)
   Genes: EXT2 and EXT1

32. glucuronosyl-galactosyl-proteoglycan 4-alpha-N-acetylglucosaminyltransferase, EC 2.4.1.223, 2.4.1.224, 2.4.1.225
   heparan sulfate, precursor 2 + UDP-N-acetylglucosamine -> H+ + heparan sulfate, precursor 3 + UDP  (Golgi apparatus)
   Genes: (EXT2 and EXT1) or EXTL3 or EXTL1

33. exostosin glycosyltransferase (heparan sulfate), EC 2.4.1.224, 2.4.1.225
   heparan sulfate, precursor 3 + UDP-glucuronate -> H+ + heparan sulfate, precursor 4 + UDP  (Golgi apparatus)
   Genes: EXT2 and EXT1

34. glucuronosyl-galactosyl-proteoglycan 4-alpha-N-acetylglucosaminyltransferase, EC 2.4.1.223, 2.4.1.224, 2.4.1.225
   heparan sulfate, precursor 4 + UDP-N-acetylglucosamine -> H+ + heparan sulfate, precursor 5 + UDP  (Golgi apparatus)
   Genes: (EXT2 and EXT1) or EXTL3 or EXTL1

35. exostosin glycosyltransferase (heparan sulfate), EC 2.4.1.224, 2.4.1.225
   heparan sulfate, precursor 5 + UDP-glucuronate -> H+ + heparan sulfate, precursor 6 + UDP  (Golgi apparatus)
   Genes: EXT2 and EXT1

36. glucuronosyl-galactosyl-proteoglycan 4-alpha-N-acetylglucosaminyltransferase, EC 2.4.1.223, 2.4.1.224, 2.4.1.225
   heparan sulfate, precursor 6 + UDP-N-acetylglucosamine -> H+ + heparan sulfate, precursor 7 + UDP  (Golgi apparatus)
   Genes: (EXT2 and EXT1) or EXTL3 or EXTL1

37. exostosin glycosyltransferase (heparan sulfate), EC 2.4.1.224, 2.4.1.225
   heparan sulfate, precursor 7 + UDP-glucuronate -> H+ + heparan sulfate, precursor 8 + UDP  (Golgi apparatus)
   Genes: EXT2 and EXT1

38. glucuronosyl-galactosyl-proteoglycan 4-alpha-N-acetylglucosaminyltransferase, EC 2.4.1.223, 2.4.1.224, 2.4.1.225
   heparan sulfate, precursor 8 + UDP-N-acetylglucosamine -> H+ + heparan sulfate, precursor 9 + UDP  (Golgi apparatus)
   Genes: (EXT2 and EXT1) or EXTL3 or EXTL1

39. [heparan sulfate]-glucosamine N-sulfotransferase (heparan sulfate, precursor 9), EC 2.8.2.8
   4 H2O + heparan sulfate, precursor 9 + 4 PAPS -> 4 acetate + 4 H+ + heparan sulfate, precursor 10 + 4 PAP  (Golgi apparatus)
   Genes: NDST1 or NDST4 or NDST3 or NDST2

40. heparosan-N-sulfate-D-glucuronate glucurono-5-epimerase, EC 5.1.3.17
   heparan sulfate, precursor 10 -> heparan sulfate, precursor 11  (Golgi apparatus)
   Genes: GLCE

41. heparan sulfate 2-O-sulfotransferase (heparan sulfate, precursor 11), EC 2.8.2.-
   heparan sulfate, precursor 11 + 2 PAPS -> 2 H+ + heparan sulfate, precursor 12 + 2 PAP  (Golgi apparatus)
   Genes: HS2ST1

42. heparan sulfate 6-O-sulfotransferase (heparan sulfate, precursor 12), EC 2.8.2.-
   heparan sulfate, precursor 12 + 3 PAPS -> 3 H+ + heparan sulfate, precursor 13 + 3 PAP  (Golgi apparatus)
   Genes: HS6ST1 or HS6ST2 or HS6ST3

43. heparan sulfate-glucosamine 3-sulfotransferase (heparan sulfate), EC 2.8.2.23
   heparan sulfate, precursor 13 + PAPS -> H+ + heparan sulfate, precursor 14 + PAP  (Golgi apparatus)
   Genes: HS3ST1 or HS3ST4 or HS3ST5

44. heparan sulfate-glucosamine 3-sulfotransferase (heparan sulfate), EC 2.8.2.23, 2.8.2.29
   heparan sulfate, precursor 14 + PAPS -> H+ + heparan sulfate, precursor 15 + PAP  (Golgi apparatus)
   Genes: HS3ST2 or HS3ST4 or HS3ST5

45. [heparan sulfate]-glucosamine 3-sulfotransferase 1 (heparan sulfate), EC 2.8.2.23, 2.8.2.30
   heparan sulfate, precursor 15 + PAPS -> H+ + heparan sulfate proteoglycan + PAP  (Golgi apparatus)
   Genes: HS3ST1 or HS3ST3B1 or HS3ST3A1 or HS3ST6 or HS3ST4 or HS3ST5

Genes: XYLT2, XYLT1, B4GALT7, B3GALT6, B3GAT1, B3GAT2, B3GAT3, CSGALNACT1, CSGALNACT2, EXTL3, EXTL2, EXT2, EXT1, EXTL1, NDST1, NDST4, NDST3, NDST2, GLCE, HS2ST1, HS6ST1, HS6ST2, HS6ST3, HS3ST1, HS3ST4, HS3ST5, HS3ST2, HS3ST3B1, HS3ST3A1, HS3ST6, CHST12, CHST14, CHST11, CHST13, CHST7, CHPF2, CHPF, CHSY1, CHSY3, DSE, UST, CHST3, CHST15